One subsystem of SRR22360836_bin.2 (ParkinsonLab/Chicken_microbiome), a genome-scale metabolic model of an organism or community that the file does not name: 84 reactions and 4 genes.

1. Butanoate:CoA ligase (AMP-forming), EC 6.2.1.3
   ATP + CoA + Butyrate => PPi + H+ + AMP + Butyryl-CoA  (cytosol)

2. Palmitate:CoA ligase (AMP-forming), EC 6.2.1.3
   ATP + CoA + Palmitate => PPi + H+ + AMP + Palmitoyl-CoA  (cytosol)

3. FACOAL140(ISO), EC 6.2.1.3
   ATP + CoA + fa1 => PPi + AMP + fa1coa  (cytosol)

4. FACOAL150(anteiso), EC 6.2.1.3
   ATP + CoA + fa4 => PPi + AMP + fa4coa  (cytosol)

5. FACOAL150(ISO), EC 6.2.1.3
   ATP + CoA + fa3 => PPi + AMP + fa3coa  (cytosol)

6. FACOAL160(ISO), EC 6.2.1.3
   ATP + CoA + fa6 => PPi + AMP + fa6coa  (cytosol)

7. FACOAL170(anteiso), EC 6.2.1.3
   ATP + CoA + fa12 => PPi + AMP + fa12coa  (cytosol)

8. FACOAL170(ISO), EC 6.2.1.3
   ATP + CoA + fa11 => PPi + AMP + fa11coa  (cytosol)

9. Dodecanoyl-[acyl-carrier protein]:malonyl-CoA C-acyltransferase(decarboxylating, oxoacyl- and enoyl-reducing), EC 1.3.1.9
   H+ + NADH + (2E)-Dodecenoyl-[acp] => NAD + Dodecanoyl-ACP  (cytosol)
   Genes: k141_91278_674_1438

10. dodecanoyl-[acyl-carrier-protein]:malonyl-[acyl-carrier-protein] C-acyltransferase (decarboxylating), EC 2.3.1.179, 2.3.1.41
   H+ + Dodecanoyl-ACP + Malonyl-acyl-carrierprotein- => CO2 + ACP + 3-oxotetradecanoyl-acp  (cytosol)
   Genes: k141_101477_509_1735 or k141_52603_2648_1719

11. Dodecanoyl-[acyl-carrier-protein] hydrolase, EC 3.1.2.21
   H2O + Dodecanoyl-ACP => H+ + ACP + ddca  (cytosol)
   Genes: k141_41119_14493_16721

12. acyl-coenzyme A ligase, EC 6.2.1.3
   ATP + CoA + ddca => PPi + H+ + AMP + Lauroyl-CoA  (cytosol)

13. (3R)-3-Hydroxybutanoyl-[acyl-carrier-protein] hydro-lyase, EC 4.2.1.59, 4.2.1.58, 4.2.1.60, 4.2.1.61
   (R)-3-Hydroxybutanoyl-[acyl-carrier protein] => H2O + But-2-enoyl-[acyl-carrier protein]  (cytosol)

14. Butyryl-[acyl-carrier protein]:malonyl-CoA C-acyltransferase(decarboxylating, oxoacyl- and enoyl-reducing), EC 1.3.1.9
   H+ + NADH + But-2-enoyl-[acyl-carrier protein] => NAD + Butyryl-ACP  (cytosol)
   Genes: k141_91278_674_1438

15. butyryl-[acyl-carrier protein]:malonyl-[acyl-carrier-protein] C-acyltransferase (decarboxylating), EC 2.3.1.179, 2.3.1.41
   H+ + Butyryl-ACP + Malonyl-acyl-carrierprotein- => CO2 + ACP + 3-Oxohexanoyl-[acp]  (cytosol)
   Genes: k141_101477_509_1735 or k141_52603_2648_1719

16. 3-hydroxyacyl-[acyl-carrier-protein] dehydratase (n-C4:0), EC 4.2.1.59, 4.2.1.58, 4.2.1.60, 4.2.1.61
   (R)-3-Hydroxyacyl-[acyl-carrier protein] <=> H2O + But-2-enoyl-[acyl-carrier protein]  (cytosol)

17. (3R)-3-Hydroxybutanoyl-[acyl-carrier-protein] hydro-lyase, EC 4.2.1.59, 4.2.1.58, 4.2.1.60, 4.2.1.61
   D-3-Hydroxyhexanoyl-[acp] <=> H2O + (2E)-Hexenoyl-[acp]  (cytosol)

18. Hexanoyl-[acyl-carrier protein]:malonyl-CoA C-acyltransferase(decarboxylating, oxoacyl- and enoyl-reducing), EC 1.3.1.9
   H+ + NADH + (2E)-Hexenoyl-[acp] => NAD + Hexanoyl-ACP  (cytosol)
   Genes: k141_91278_674_1438

19. hexanoyl-[acyl-carrier protein]:malonyl-[acyl-carrier-protein] C-acyltransferase (decarboxylating), EC 2.3.1.179, 2.3.1.41
   H+ + Hexanoyl-ACP + Malonyl-acyl-carrierprotein- => CO2 + ACP + 3-oxooctanoyl-acp  (cytosol)
   Genes: k141_101477_509_1735 or k141_52603_2648_1719

20. (3R)-3-Hydroxypalmitoyl-[acyl-carrier-protein] hydro-lyase, EC 4.2.1.59, 4.2.1.58, 4.2.1.60, 4.2.1.61
   R-3-hydroxypalmitoyl-acyl-carrierprotein- <=> H2O + (2E)-Hexadecenoyl-[acp]  (cytosol)

21. Hexadecanoyl-[acyl-carrier protein]:malonyl-CoA C-acyltransferase(decarboxylating, oxoacyl- and enoyl-reducing), EC 1.3.1.9
   H+ + NADH + (2E)-Hexadecenoyl-[acp] => NAD + hexadecanoyl-acp  (cytosol)
   Genes: k141_91278_674_1438

22. trans hexadecenoyl-[acp] reductase, EC 1.3.1.9
   H+ + NADH + (2E)-Hexadecenoyl-[acp] => NAD + Palmitoyl-ACP  (cytosol)
   Genes: k141_91278_674_1438

23. 3-oxoacyl-[acyl-carrier-protein] synthase (n-C18:0), EC 2.3.1.179, 2.3.1.41
   H+ + Malonyl-acyl-carrierprotein- + Palmitoyl-ACP => CO2 + ACP + 3-Oxooctadecanoyl-[acyl-carrier protein]  (cytosol)
   Genes: k141_101477_509_1735

24. (3R)-3-Hydroxybutanoyl-[acyl-carrier-protein] hydro-lyase, EC 4.2.1.59, 4.2.1.58, 4.2.1.60, 4.2.1.61
   (R)-3-Hydroxydecanoyl-[acyl-carrier protein] <=> H2O + (2E)-Decenoyl-[acp]  (cytosol)

25. Decanoyl-[acyl-carrier protein]:malonyl-CoA C-acyltransferase(decarboxylating, oxoacyl- and enoyl-reducing), EC 1.3.1.9
   H+ + NADH + (2E)-Decenoyl-[acp] => NAD + Decanoyl-ACP  (cytosol)
   Genes: k141_91278_674_1438

26. Decanoyl-[acyl-carrier protein]:malonyl-[acyl-carrier-protein] C-acyltransferase (decarboxylating), EC 2.3.1.179, 2.3.1.41
   H+ + Decanoyl-ACP + Malonyl-acyl-carrierprotein- => CO2 + ACP + 3-oxododecanoyl-acp  (cytosol)
   Genes: k141_101477_509_1735 or k141_52603_2648_1719

27. fatty-acyl-ACP hydrolase, EC 3.1.2.14
   H2O + Decanoyl-ACP => H+ + ACP + Decanoate  (cytosol)

28. fatty-acid--CoA ligase (decanoate), peroxisomal, EC 6.2.1.3
   ATP + CoA + Decanoate => PPi + H+ + AMP + Decanoyl-CoA  (cytosol)

29. (3R)-3-Hydroxybutanoyl-[acyl-carrier-protein] hydro-lyase, EC 4.2.1.59, 4.2.1.58, 4.2.1.60, 4.2.1.61
   (R)-3-Hydroxyoctanoyl-[acyl-carrier protein] => H2O + (2E)-Octenoyl-[acp]  (cytosol)

30. Octanoyl-[acyl-carrier protein]:malonyl-CoA C-acyltransferase(decarboxylating, oxoacyl- and enoyl-reducing), EC 1.3.1.9
   H+ + NADH + (2E)-Octenoyl-[acp] => NAD + Octanoyl-ACP  (cytosol)
   Genes: k141_91278_674_1438

31. Octanoyl-[acyl-carrier protein]:malonyl-[acyl-carrier-protein] C-acyltransferase (decarboxylating), EC 2.3.1.179, 2.3.1.41
   H+ + Octanoyl-ACP + Malonyl-acyl-carrierprotein- => CO2 + 3-oxodecanoyl-acp + ACP  (cytosol)
   Genes: k141_101477_509_1735 or k141_52603_2648_1719

32. fatty-acyl-ACP hydrolase, EC 3.1.2.14
   H2O + Octanoyl-ACP => H+ + ACP + octanoate  (cytosol)

33. octanoyl-CoA ligase, EC 6.2.1.3
   ATP + CoA + octanoate => PPi + H+ + AMP + Octanoyl-CoA  (cytosol)

34. (3R)-3-Hydroxypalmitoyl-[acyl-carrier-protein] hydro-lyase, EC 4.2.1.59, 4.2.1.58, 4.2.1.60, 4.2.1.61
   HMA <=> H2O + (2E)-Tetradecenoyl-[acp]  (cytosol)

35. Tetradecanoyl-[acyl-carrier protein]:malonyl-CoA C-acyltransferase(decarboxylating, oxoacyl- and enoyl-reducing), EC 1.3.1.9
   H+ + NADH + (2E)-Tetradecenoyl-[acp] => NAD + Myristoyl-ACP  (cytosol)
   Genes: k141_91278_674_1438

36. Tetradecanoyl-[acyl-carrier protein]:malonyl-[acyl-carrier-protein] C-acyltransferase (decarboxylating), EC 2.3.1.179, 2.3.1.41
   H+ + Myristoyl-ACP + Malonyl-acyl-carrierprotein- => CO2 + ACP + 3-oxohexadecanoyl-acp  (cytosol)
   Genes: k141_101477_509_1735 or k141_52603_2648_1719

37. fatty-acyl-ACP hydrolase, EC 3.1.2.14
   H2O + Myristoyl-ACP => H+ + ACP + Myristic acid  (cytosol)

38. acyl-coenzyme A ligase, EC 6.2.1.3
   ATP + CoA + Myristic acid => PPi + H+ + AMP + Myristoyl-CoA  (cytosol)

39. acyl-[acyl-carrier-protein]:NAD+ oxidoreductase, EC 1.3.1.9
   H+ + NADH + trans-2,3-Dehydroacyl-[acyl-carrier protein] => NAD + Acyl-[acyl-carrier protein]  (cytosol)
   Genes: k141_91278_674_1438

40. (3R)-3-Hydroxypalmitoyl-[acyl-carrier protein] hydro-lyase, EC 4.2.1.59, 4.2.1.58, 4.2.1.60, 4.2.1.61
   R-3-hydroxypalmitoyl-acyl-carrierprotein- <=> H2O + 2-Hexadecenoyl-[acyl-carrier protein]  (cytosol)

41. rxn07579, EC 1.3.1.9
   H+ + NADH + (2E)-Octadecenoyl-[acp] => NAD + Stearoyl-[acyl-carrier protein]  (cytosol)
   Genes: k141_91278_674_1438

42. RXN-9548, EC 3.1.2.14
   H2O + Stearoyl-[acyl-carrier protein] => H+ + ACP + ocdca  (cytosol)

43. acyl-coenzyme A ligase, EC 6.2.1.3
   ATP + CoA + ocdca => PPi + H+ + AMP + strcoa  (cytosol)

44. 3-hydroxyacyl-[acyl-carrier-protein] dehydratase (n-C12:1), EC 4.2.1.59, 4.2.1.58, 4.2.1.60, 4.2.1.61
   (R)-3-hydroxy-cis-dodec-5-enoyl-[acyl-carrier protein] => H2O + trans-3-cis-5-dodecenoyl-[acyl-carrier protein]  (cytosol)

45. enoyl-[acyl-carrier-protein] reductase (NADH) (n-C12:1), EC 1.3.1.9
   H+ + NADH + trans-3-cis-5-dodecenoyl-[acyl-carrier protein] <=> NAD + cis-dodec-5-enoyl-[acyl-carrier protein]  (cytosol)
   Genes: k141_91278_674_1438

46. 3-oxoacyl-[acyl-carrier-protein] synthase (n-C14:1), EC 2.3.1.179, 2.3.1.41
   H+ + Malonyl-acyl-carrierprotein- + cis-dodec-5-enoyl-[acyl-carrier protein] => CO2 + ACP + 3-oxo-cis-myristol-7-eoyl-[acyl-carrier protein]  (cytosol)
   Genes: k141_101477_509_1735

47. 3-hydroxyacyl-[acyl-carrier-protein] dehydratase (n-C14:1), EC 4.2.1.59, 4.2.1.58, 4.2.1.60, 4.2.1.61
   (R)-3-hydroxy-cis-myristol-7-eoyl-[acyl-carrier protein] => H2O + trans-3-cis-7-myristoleoyl-[acyl-carrier protein]  (cytosol)

48. enoyl-[acyl-carrier-protein] reductase (NADH) (n-C14:1), EC 1.3.1.9
   H+ + NADH + trans-3-cis-7-myristoleoyl-[acyl-carrier protein] <=> NAD + Tetradecenoyl-ACP  (cytosol)
   Genes: k141_91278_674_1438

49. 3-oxoacyl-[acyl-carrier-protein] synthase (n-C16:1), EC 2.3.1.179, 2.3.1.41
   H+ + Malonyl-acyl-carrierprotein- + Tetradecenoyl-ACP => CO2 + ACP + 3-oxo-cis-palm-9-eoyl-[acyl-carrier protein]  (cytosol)
   Genes: k141_101477_509_1735

50. 3-hydroxyacyl-[acyl-carrier-protein] dehydratase (n-C16:1), EC 4.2.1.59, 4.2.1.58, 4.2.1.60, 4.2.1.61
   (R)-3-hydroxy-cis-palm-9-eoyl-[acyl-carrier protein] => H2O + trans-3-cis-9-palmitoleoyl-[acyl-carrier protein]  (cytosol)

51. enoyl-[acyl-carrier-protein] reductase (NADH) (n-C16:1), EC 1.3.1.9
   H+ + NADH + trans-3-cis-9-palmitoleoyl-[acyl-carrier protein] <=> NAD + Hexadecenoyl-ACP  (cytosol)
   Genes: k141_91278_674_1438

52. 3-oxoacyl-[acyl-carrier-protein] synthase (n-C18:1), EC 2.3.1.179, 2.3.1.41
   H+ + Malonyl-acyl-carrierprotein- + Hexadecenoyl-ACP => CO2 + ACP + 3-oxo-cis-vacc-11-enoyl-[acyl-carrier protein]  (cytosol)
   Genes: k141_101477_509_1735

53. 3-hydroxyacyl-[acyl-carrier-protein] dehydratase (n-C18:0), EC 4.2.1.59, 4.2.1.58, 4.2.1.60, 4.2.1.61
   R-3-Hydroxyoctadecanoyl-acyl-carrierprotein- => H2O + trans-octadec-2-enoyl-[acyl-carrier protein]  (cytosol)

54. 3-hydroxyacyl-[acyl-carrier-protein] dehydratase (n-C18:1), EC 4.2.1.59, 4.2.1.58, 4.2.1.60, 4.2.1.61
   (R)-3-hydroxy-cis-vacc-11-enoyl-[acyl-carrier protein] => H2O + trans-3-cis-11-vacceoyl-[acyl-carrier protein]  (cytosol)

55. enoyl-[acyl-carrier-protein] reductase (NADH) (n-C18:1), EC 1.3.1.9
   H+ + NADH + trans-3-cis-11-vacceoyl-[acyl-carrier protein] <=> NAD + Octadecenoyl-ACP  (cytosol)
   Genes: k141_91278_674_1438

56. 3-oxoacyl-[acyl-carrier-protein] synthase (n-C12:1), EC 2.3.1.179, 2.3.1.41
   H+ + Malonyl-acyl-carrierprotein- + cis-dec-3-enoyl-[acyl-carrier protein] => CO2 + ACP + 3-oxo-cis-dodec-5-enoyl-[acyl-carrier protein]  (cytosol)
   Genes: k141_101477_509_1735

57. fatty-acid-CoA ligase (decanoate transport via vectoral Co-A coupling), EC 6.2.1.3
   ATP [cytosol] + CoA [cytosol] + H+ [extracellular space] + Decanoate [extracellular space] => PPi [cytosol] + 2 H+ [cytosol] + AMP [cytosol] + Decanoyl-CoA [cytosol]

58. fatty-acid-CoA ligase (dodecanoate transport via vectoral Co-A coupling), EC 6.2.1.3
   ATP [cytosol] + CoA [cytosol] + H+ [extracellular space] + ddca [extracellular space] => PPi [cytosol] + 2 H+ [cytosol] + AMP [cytosol] + Lauroyl-CoA [cytosol]

59. fatty-acid-CoA ligase (tetradecanoate transport via vectoral Co-A coupling), EC 6.2.1.3
   ATP [cytosol] + CoA [cytosol] + H+ [extracellular space] + Myristic acid [extracellular space] => PPi [cytosol] + 2 H+ [cytosol] + AMP [cytosol] + Myristoyl-CoA [cytosol]

60. fatty-acid-CoA ligase (tetradecenoate transport via vectoral Co-A coupling), EC 6.2.1.3
   ATP [cytosol] + CoA [cytosol] + H+ [extracellular space] + tetradecenoate [extracellular space] => PPi [cytosol] + H+ [cytosol] + AMP [cytosol] + Tetradecenoyl-CoA [cytosol]

61. fatty-acid-CoA ligase (hexadecanoate transport via vectoral Co-A coupling), EC 6.2.1.3
   ATP [cytosol] + CoA [cytosol] + H+ [extracellular space] + Palmitate [extracellular space] => PPi [cytosol] + 2 H+ [cytosol] + AMP [cytosol] + Palmitoyl-CoA [cytosol]

62. fatty-acid-CoA ligase (hexadecenoate transport via vectoral Co-A coupling), EC 6.2.1.3
   ATP [cytosol] + CoA [cytosol] + H+ [extracellular space] + hexadecenoate [extracellular space] => PPi [cytosol] + H+ [cytosol] + AMP [cytosol] + Hexadecenoyl-CoA [cytosol]

63. fatty-acid-CoA ligase (octadecanoate transport via vectoral Co-A coupling), EC 6.2.1.3
   ATP [cytosol] + CoA [cytosol] + H+ [extracellular space] + ocdca [extracellular space] => PPi [cytosol] + 2 H+ [cytosol] + AMP [cytosol] + strcoa [cytosol]

64. fatty-acid-CoA ligase (octadecenoate transport via vectoral Co-A coupling), EC 6.2.1.3
   ATP [cytosol] + CoA [cytosol] + H+ [extracellular space] + octadecenoate [extracellular space] => PPi [cytosol] + H+ [cytosol] + AMP [cytosol] + Octadecenoyl-CoA [cytosol]

65. fatty-acid-CoA ligase (hexanoate transport via vectoral Co-A coupling), EC 6.2.1.3
   ATP [cytosol] + CoA [cytosol] + H+ [extracellular space] + Hexanoate [extracellular space] => PPi [cytosol] + 2 H+ [cytosol] + AMP [cytosol] + Hexanoyl-CoA [cytosol]

66. fatty-acid-CoA ligase (octanoate transport via vectoral Co-A coupling), EC 6.2.1.3
   ATP [cytosol] + CoA [cytosol] + H+ [extracellular space] + octanoate [extracellular space] => PPi [cytosol] + 2 H+ [cytosol] + AMP [cytosol] + Octanoyl-CoA [cytosol]

67. fatty-acid--CoA ligase (octadecynoate), EC 6.2.1.3
   ATP + CoA + octadecynoate => PPi + AMP + Octadecynoyl-CoA  (cytosol)

68. fatty-acyl-ACP hydrolase, EC 3.1.2.14
   H2O + Octadecanoyl-ACP => H+ + ACP + ocdca  (cytosol)

69. fatty-acid--CoA ligase (Iso-C16:1), EC 6.2.1.3
   ATP + CoA + Fatty acid (Iso-C16:1) <=> PPi + H+ + AMP + Iso-C16:1 CoA  (cytosol)

70. fatty-acid--CoA ligase (anteiso-C17:1), EC 6.2.1.3
   ATP + CoA + Fatty acid (Anteiso-C17:1) <=> PPi + H+ + AMP + Anteiso-C17:1 CoA  (cytosol)

71. fatty-acid--CoA ligase (Iso-C17:1), EC 6.2.1.3
   ATP + CoA + Fatty acid (Iso-C17:1) <=> PPi + H+ + AMP + Iso-C17:1 CoA  (cytosol)

72. fatty-acid--CoA ligase (Iso-C14:0), EC 6.2.1.3
   ATP + CoA + fa1 => PPi + AMP + Iso-C14:0 CoA  (cytosol)

73. fatty-acid--CoA ligase (anteiso-C15:0), EC 6.2.1.3
   ATP + CoA + fa4 => PPi + AMP + Anteiso-C15:0 CoA  (cytosol)

74. fatty-acid--CoA ligase (Iso-C15:0), EC 6.2.1.3
   ATP + CoA + fa3 => PPi + AMP + Iso-C15:0 CoA  (cytosol)

75. fatty-acid--CoA ligase (Iso-C16:0), EC 6.2.1.3
   ATP + CoA + fa6 => PPi + AMP + Iso-C16:0 CoA  (cytosol)

76. fatty-acid--CoA ligase (Iso-C17:0), EC 6.2.1.3
   ATP + CoA + fa11 => PPi + AMP + Iso-C17:0 CoA  (cytosol)

77. acyl coa transferase (c18:1(c9)), EC 6.2.1.3
   ATP + CoA + Oleate => PPi + H+ + AMP + cis-octadec-9-enoyl-coa  (cytosol)

78. b-ketoacyl synthetase (Iso-C14:0), EC 2.3.1.179, 2.3.1.41
   12 H+ + 8 NADPH + 4 Malonyl-acyl-carrierprotein- + Iso-C6:0 ACP => 4 H2O + 8 NADP + 4 CO2 + 4 ACP + Iso-C14:0 ACP  (cytosol)
   Genes: k141_101477_509_1735

79. b-ketoacyl synthetase (Iso-C15:0), EC 2.3.1.179, 2.3.1.41
   12 H+ + 8 NADPH + 4 Malonyl-acyl-carrierprotein- + Iso-C7:0 ACP => 4 H2O + 8 NADP + 4 CO2 + 4 ACP + iso-C15:0 ACP  (cytosol)
   Genes: k141_101477_509_1735

80. b-ketoacyl synthetase (C15:0), EC 2.3.1.179, 2.3.1.41
   15 H+ + 10 NADPH + 5 Malonyl-acyl-carrierprotein- + Fatty Acid (n-C5:0 ACP) => 5 H2O + 10 NADP + 5 CO2 + 5 ACP + pentadecanoyl-ACP (n-C15:0ACP)  (cytosol)
   Genes: k141_101477_509_1735

81. b-ketoacyl synthetase (Iso-C16:0), EC 2.3.1.179, 2.3.1.41
   15 H+ + 10 NADPH + 5 Malonyl-acyl-carrierprotein- + Iso-C6:0 ACP => 5 H2O + 10 NADP + 5 CO2 + 5 ACP + Iso-C16:0 ACP  (cytosol)
   Genes: k141_101477_509_1735

82. b-ketoacyl synthetase (C17:0), EC 2.3.1.179, 2.3.1.41
   18 H+ + 12 NADPH + 6 Malonyl-acyl-carrierprotein- + Fatty Acid (n-C5:0 ACP) => 6 H2O + 12 NADP + 6 CO2 + 6 ACP + heptadecanoyl-ACP (n-C17:0ACP)  (cytosol)
   Genes: k141_101477_509_1735

83. MALONYL-ACPDECARBOX-RXN, EC 2.3.1.179, 2.3.1.41
   H+ + Malonyl-acyl-carrierprotein- => CO2 + Acetyl-ACP  (cytosol)
   Genes: k141_101477_509_1735

84. Acyl-[acyl-carrier-protein]:malonyl-[acyl-carrier-protein] C-acyltransferase (decarboxylating), EC 2.3.1.179, 2.3.1.41
   H+ + Malonyl-acyl-carrierprotein- + Acetyl-ACP => CO2 + ACP + Acetoacetyl-ACP  (cytosol)
   Genes: k141_101477_509_1735 or k141_52603_2648_1719

Genes: k141_91278_674_1438, k141_101477_509_1735, k141_52603_2648_1719, k141_41119_14493_16721

Subsystem: stearate biosynthesis II (bacteria and plants)